One subsystem of 556258.0 (lanl/friendlyNets), a genome-scale metabolic model of Bacteroides sp. D1: 6 reactions and 4 genes.
The model file names no subsystems; reactions are grouped by the subsystem or pathway that their identifiers have in BiGG, VMH, KEGG or MetaCyc, so a group may be only a fragment of its pathway.

- BIOT + ATP -> PPi + Biotinyl-5-AMP in the cytosol. Biotin:CoA ligase (AMP-forming) (EC 6.2.1.11, 6.3.4.10, 6.3.4.11), encoded by EEO51027.2.
- Biotinyl-5-AMP + Apo-[carboxylase] <-> AMP + H+ + Holo-[carboxylase] in the cytosol. Biotinyl-5'-AMP:apo-[carboxylase] ligase (AMP-forming) (EC 6.3.4.10, 6.3.4.11, 6.3.4.15), encoded by EEO51027.2.
- Pimeloyl-CoA + L-Alanine + H+ -> CoA + CO2 + 8-Amino-7-oxononanoate in the cytosol. 6-Carboxyhexanoyl-CoA:L-alanine C-carboxyhexanoyltransferase (decarboxylating) (EC 2.3.1.47), encoded by EEO50705.1.
- 8-Amino-7-oxononanoate + S-Adenosyl-L-methionine <-> 7-8-Diaminononanoate + S-Adenosyl-4-methylthio-2-oxobutanoate in the cytosol. S-Adenosyl-L-methionine:8-amino-7-oxononanoate aminotransferase (EC 2.6.1.62), encoded by EEO50706.1.
- ATP + CO2 + 7-8-Diaminononanoate -> Dethiobiotin + ADP + Phosphate + 3 H+ in the cytosol. 7,8-Diaminononanoate:carbon-dioxide cyclo-ligase (EC 6.3.3.3), encoded by EEO50703.1.
- 7-Hydroxy-7-oxoheptanoyl-[acyl-carrier protein] + L-Alanine + H+ -> CO2 + 8-Amino-7-oxononanoate + ACP in the cytosol. RXN-11484 (EC 2.3.1.47), encoded by EEO50705.1.

Subsystem: Biotin metabolism